# Cardiolipin Biosynthesis CL(i-12:0/13:0/a-15:0/23:0) (SMP0306071)

Organism: Mus musculus
Category: Metabolite Pathway / Metabolic

## Description
Cardiolipin (CL) is an important component of the inner mitochondrial membrane where it constitutes about 20% of the total lipid composition. It is essential for the optimal function of numerous enzymes that are involved in mitochondrial energy metabolism (Wikipedia). Cardiolipin biosynthesis occurs mainly in the mitochondria, but there also exists an alternative synthesis route for CDP-diacylglycerol that takes place in the endoplasmic reticulum. This second route may supplement this pathway. All membrane-localized enzymes are coloured dark green in the image. First, dihydroxyacetone phosphate (or glycerone phosphate) from glycolysis is used by the cytosolic enzyme glycerol-3-phosphate dehydrogenase [NAD(+)] to synthesize sn-glycerol 3-phosphate. Second, the mitochondrial outer membrane enzyme glycerol-3-phosphate acyltransferase esterifies an acyl-group to the sn-1 position of sn-glycerol 3-phosphate to form 1-acyl-sn-glycerol 3-phosphate (lysophosphatidic acid or LPA). Third, the enzyme 1-acyl-sn-glycerol-3-phosphate acyltransferase converts LPA into phosphatidic acid (PA or 1,2-diacyl-sn-glycerol 3-phosphate) by esterifying an acyl-group to the sn-2 position of the glycerol backbone. PA is then transferred to the inner mitochondrial membrane to continue cardiolipin synthesis. Fourth, magnesium-dependent phosphatidate cytidylyltransferase catalyzes the conversion of PA into CDP-diacylglycerol. Fifth, CDP-diacylglycerol--glycerol-3-phosphate 3-phosphatidyltransferase synthesizes phosphatidylglycerophosphate (PGP). Sixth, phosphatidylglycerophosphatase and protein-tyrosine phosphatase dephosphorylates PGP to form phosphatidylglycerol (PG). Last, cardiolipin synthase catalyzes the synthesis of cardiolipin by transferring a phosphatidyl group from a second CDP-diacylglycerol to PG. It requires a divalent metal cation cofactor.

## References
PMID 3027100, PMID 3755721, PMID 3015943, PMID 1721057, PMID 16682971, PMID 16141072